Model Exported from COBRA Toolbox (duartetorreserick/Genome-scale_metabolic_reconstruction): Calvin-Benson-Bassham cycle
Organism: an organism or community that the file does not name
7 reactions and 21 genes.
The model file names no subsystems; reactions are grouped by the subsystem or pathway that their identifiers have in BiGG, VMH, KEGG or MetaCyc, so a group may be only a fragment of its pathway.

1. D-Ribose-5-phosphate ketol-isomerase (RIB5PISOM-RXN), EC 5.3.1.6
   D-ribose 5-phosphate <=> D-ribulose 5-phosphate  (cytosol)
   Genes: G_PHVUL.007G036500 or G_PHVUL.006G099800 or G_PHVUL.006G122300 or G_PHVUL.006G100600 or G_PHVUL.002G234600

2. D-Ribulose-5-phosphate 3-epimerase (RIBULP3EPIM-RXN), EC 5.1.3.1
   D-ribulose 5-phosphate <=> D-xylulose 5-phosphate  (cytosol)
   Genes: G_PHVUL.003G188800 or G_PHVUL.001G095400

3. ATP:D-ribulose-5-phosphate 1-phosphotransferase (PHOSPHORIBULOKINASE-RXN), EC 2.7.1.19
   ATP + D-ribulose 5-phosphate => H+ + ADP + D-ribulose-1,5-bisphosphate  (cytosol)
   Genes: G_PHVUL.002G133100

4. D-Ribulose 1,5-bisphosphate carboxy-lyase (dimerizing) (RIBULOSE-BISPHOSPHATE-CARBOXYLASE-RXN), EC 4.1.1.39
   H2O + CO2 + D-ribulose-1,5-bisphosphate => 2 H+ + 2 3-phospho-D-glycerate  (cytosol)
   Genes: G_PHVUL.003G029300 or G_PHVUL.009G144500 or G_PHVUL.011G089000 or G_PHVUL.004G064800 or G_PHVUL.004G073400 or G_PHVUL.004G121633 or G_PHVUL.004G073450

5. Sedoheptulose 1,7-bisphosphate D-glyceraldehyde-3-phosphate-lyase (SEDOBISALDOL-RXN), EC 4.1.2.-
   glycerone phosphate + D-erythrose 4-phosphate => D-sedoheptulose 1,7-bisphosphate  (cytosol)

6. Sedoheptulose 1,7-bisphosphate 1-phosphohydrolase (SEDOHEPTULOSE-BISPHOSPHATASE-RXN), EC 3.1.3.37
   H2O + D-sedoheptulose 1,7-bisphosphate => phosphate + D-sedoheptulose 7-phosphate  (cytosol)
   Genes: G_PHVUL.001G240200

7. D-fructose 1,6-diphosphatase (F16BDEPHOS-RXN), EC 3.1.3.11
   H2O + beta-D-fructose 1,6-bisphosphate => phosphate + beta-D-fructofuranose 6-phosphate  (cytosol)
   Genes: G_PHVUL.008G112000 or G_PHVUL.004G095800 or G_PHVUL.004G128900 or G_PHVUL.007G079500 or G_PHVUL.002G213400

Genes: G_PHVUL.007G036500, G_PHVUL.006G099800, G_PHVUL.006G122300, G_PHVUL.006G100600, G_PHVUL.002G234600, G_PHVUL.001G240200, G_PHVUL.008G112000, G_PHVUL.004G095800, G_PHVUL.004G128900, G_PHVUL.007G079500, G_PHVUL.002G213400, G_PHVUL.003G188800, G_PHVUL.001G095400, G_PHVUL.003G029300, G_PHVUL.009G144500, G_PHVUL.011G089000, G_PHVUL.004G064800, G_PHVUL.004G073400, G_PHVUL.004G121633, G_PHVUL.004G073450, G_PHVUL.002G133100